Unassigned in Escherichia coli 10 0833
Subsystem of AGORA2 Escherichia coli 10 0833, a genome-scale metabolic model of Escherichia coli 10 0833, version 2.01. It holds 5 reactions and 8 genes.

- ATP + H+ + Propionate -> Propinol adenylate + Diphosphate in the cytosol. Propanoate:CoA ligase (AMP-forming) irreversible, encoded by BD51_RS00845 or WP_000078217.1.
- Propinol adenylate + CoA <-> AMP + H+ + Propanoyl-CoA in the cytosol. Propinol Adenylate:Coa Ligase (AMP-Forming) Ec:6.2.1.17 Ec:6.2.1.1, encoded by WP_000078217.1 or BD51_RS00845.
- ATP + D-glycerate -> 3-Phospho-D-glycerate + ADP + H+ in the cytosol. ATP:(R)-Glycerate 3-Phosphotransferase Ec:2.7.1.31, encoded by (BD51_RS21785 or WP_000706350.1 or WP_001301934.1) or (BD51_RS09715 or BD51_RS14795).
- Isocitrate + NADP+ <-> oxalatosuccinate(3-) + H+ + NADPH in the cytosol. Isocitrate:NADP+ Oxidoreductase (Decarboxylating) Ec:1.1.1.42, encoded by BD51_RS17295.
- oxalatosuccinate(3-) + H+ -> 2-Oxoglutarate + CO2 in the cytosol. Oxalosuccinate:NADP+ Oxidoreductase (Decarboxylating) Ec:1.1.1.42, encoded by BD51_RS17295.